Alternate Carbon and Nitrogen source, Amines and Polyamines Metabolism in an organism or community that the file does not name
Subsystem of GCF_001425355 (apachecolab/GEM-Generation-Pipeline), a genome-scale metabolic model of an organism or community that the file does not name. It holds 7 reactions and 2 genes.
The model file names no subsystems; reactions are grouped by the subsystem or pathway that their identifiers have in BiGG, VMH, KEGG or MetaCyc, so a group may be only a fragment of its pathway.

1. CHOLINE-SULFATASE-RXN, EC 3.1.6.6
   Choline sulfate + H2O => Choline + H+ + Sulfate  (cytosol)

2. Carnitine 3 dehydrogenase
   L-Carnitine + NAD+ => 3 dehydrocarnitine + H+ + NADH  (cytosol)

3. 3 oxoacid CoA transferase  Succinyl CoA dehydrocarnitine
   3 dehydrocarnitine + Succinyl-CoA => 3 dehydrocarnitine coenzyme A + Succinate  (cytosol)
   Genes: WP_055981350.1 and WP_055981356.1

4. Glycine betaine CoA C acetyltransferase
   CoA + 3 dehydrocarnitine coenzyme A <=> Acetyl-CoA + Glycine betaine coenzyme A  (cytosol)

5. Glycine betaine CoA thioesterase
   Glycine betaine coenzyme A + H2O => CoA + Glycine betaine + H+  (cytosol)

6. Glycine betaine demethylase
   Glycine betaine + H2O + O2 => N,N-Dimethylglycine + Formaldehyde + Hydrogen peroxide  (cytosol)

7. Dimethylglycine dehydrogenase
   N,N-Dimethylglycine + H2O + NAD+ <=> Formaldehyde + H+ + NADH + Sarcosine  (cytosol)

Genes: WP_055981350.1, WP_055981356.1